Cardiolipin Biosynthesis CL(14:1(9Z)/14:1(11Z)/16:0/24:1(11Z)) (PW010420)

Organism: Saccharomyces cerevisiae S288C
Source: YMDB

Proteins
Probable 1-acyl-sn-glycerol-3-phosphate acyltransferase (SLC1, YDL052C, P33333); Glycerol-3-phosphate O-acyltransferase 1 (GPT1, YBL011W, P32784); Glycerol-3-phosphate O-acyltransferase 2 (GPT2, YKR067W, P36148); Lysophospholipid acyltransferase (ALE1, YOR175C, Q08548); CDP-diacylglycerol--glycerol-3-phosphate 3-phosphatidyltransferase (PGS1, YCL004W, P25578); Phosphatidate cytidylyltransferase (CDS1, YBR029C, P38221); Cardiolipin synthase (CRD1, YDL142C, Q07560); Lipase 5 (TGL5, YOR081C, Q12043); Lipase 4 (TGL4, YKR089C, P36165); Phosphatidylglycerophosphatase GEP4, mitochondrial (GEP4, YHR100C, P38812); Taz1p (N1NWI7); Cld1p (N1P9W4); Mitochondrial distribution and morphology protein 35 (MDM35, YKL053C-A, O60200); Mitochondrial distribution and morphology protein 10 (MDM10, YAL010C, P18409); Maintenance of mitochondrial morphology protein 1 (MMM1, YLL006W, P41800); Mitochondrial distribution and morphology protein 34 (MDM34, YGL219C, P53083); Phosphatidate cytidylyltransferase, mitochondrial (TAM41, YGR046W, P53230); Protein UPS1, mitochondrial (UPS1, YLR193C, Q05776); Lysophosphatidic acid:oleoyl-CoA acyltransferase 1 (LOA1, YPR139C, Q06508); Mitochondrial distribution and morphology protein 12 (MDM12, YOL009C, Q92328)

Metabolites
Coenzyme A; Glycerol 3-phosphate; Pyrophosphate; LPA(16:0/0:0); Cytidine triphosphate; Palmityl-CoA; Dihydroxyacetone phosphate; Cytidine monophosphate; NADPH; NADP; hexadec-2-enoyl-CoA; palmitoyl-CoA; hydron; water; phosphate; PA(16:0/16:1(9Z)); CL(14:1(9Z)/14:1(11Z)/16:0/24:1(11Z)); 1-MLCL(0:0/16:0/16:0/16:0); 2-MLCL(16:0/16:0/16:0/0:0); CDP-DG(14:1(9Z)/14:1(11Z)); CDP-DG(16:0/24:1(11Z)); PA(14:1(9Z)/14:1(11Z)); PGP(16:0/16:0); PG(16:0/16:0); Glycerone phosphate

Reactions of these enzymes among the pathway's metabolites
1. PA(14:1(9Z)/14:1(11Z)) + Hydrogen Ion + Cytidine triphosphate => Pyrophosphate + CDP-DG(14:1(9Z)/14:1(11Z)); enzyme: Phosphatidate cytidylyltransferase (CDS1), Phosphatidate cytidylyltransferase, mitochondrial (TAM41)
2. CDP-DG(14:1(9Z)/14:1(11Z)) + Glycerol 3-phosphate => PGP(16:0/16:0) + Hydrogen Ion + Cytidine monophosphate; enzyme: CDP-diacylglycerol--glycerol-3-phosphate 3-phosphatidyltransferase (PGS1)
3. PGP(16:0/16:0) + water => phosphate + PG(16:0/16:0); enzyme: Phosphatidylglycerophosphatase GEP4, mitochondrial (GEP4)
4. PG(16:0/16:0) + CDP-DG(16:0/24:1(11Z)) => Cytidine monophosphate + Hydrogen Ion + CL(14:1(9Z)/14:1(11Z)/16:0/24:1(11Z)); enzyme: Cardiolipin synthase (CRD1)
5. CL(14:1(9Z)/14:1(11Z)/16:0/24:1(11Z)) => 1-MLCL(0:0/16:0/16:0/16:0); enzyme: Cld1p (N1P9W4)
6. 2-MLCL(16:0/16:0/16:0/0:0) => CL(14:1(9Z)/14:1(11Z)/16:0/24:1(11Z)); enzyme: Taz1p (N1NWI7)